One subsystem of Path2Models BMID000000141481, a genome-scale metabolic model of Gardnerella vaginalis (strain ATCC 14019 / 317): 16 reactions and 22 genes.
The model assigns no subsystems; reactions are grouped by the KEGG pathway of their KEGG reaction, so a group may be only a fragment of its pathway. Arrows are two-way because the pipeline did not curate directions.

1. alpha-D-Glucose 6-phosphate ketol-isomerase, EC 5.3.1.9
   beta-D-fructofuranose 6-phosphate(2-) <=> alpha-D-glucose 6-phosphate(2-)  (intracellular)
   Genes: HMPREF0421_21223 or MetaCyc_GI3V_1265_MONOMER
   KEGG R02740

2. alpha-D-Glucose 1-phosphate 1,6-phosphomutase, EC 5.4.2.10, 5.4.2.2, 5.4.2.5, 5.4.2.6, 5.4.2.8
   alpha-D-glucose 6-phosphate(2-) <=> alpha-D-glucose 1-phosphate(2-)  (intracellular)
   Genes: HMPREF0421_20388 or MetaCyc_GI3V_402_MONOMER
   KEGG R00959

3. UTP:alpha-D-glucose-1-phosphate uridylyltransferase, EC 2.7.7.9
   H(+) + diphosphate(3-) + UDP-D-glucose(2-) <=> H(+) + UTP (3-) + alpha-D-glucose 1-phosphate(2-)  (intracellular)
   Genes: HMPREF0421_20826 or MetaCyc_GI3V_858_MONOMER
   KEGG R00289

4. 1,4-alpha-D-Glucan:orthophosphate alpha-D-glucosyltransferase, EC 2.4.1.1
   linear maltodextrin + alpha-D-glucose 1-phosphate(2-) <=> starch + phosphate  (intracellular)
   Genes: HMPREF0421_20150
   KEGG R02111, R06185

5. 1,4-alpha-D-Glucan:1,4-alpha-D-glucan 6-alpha-D-(1,4-alpha-D-glucano)-transferase, EC 2.4.1.18
   linear maltodextrin <=> starch  (intracellular)
   Genes: HMPREF0421_20988
   KEGG R02110, R06186

6. 1,4-alpha-D-Glucan glucanohydrolase, EC 3.2.1.1
   starch <=> starch + H2O  (intracellular)
   Genes: HMPREF0421_20243 or HMPREF0421_20579
   KEGG R02108, R06209

7. 1,4-alpha-D-Glucan glucohydrolase, EC 3.2.1.10, 3.2.1.3
   starch + H2O <=> starch + alpha-D-glucose  (intracellular)
   Genes: HMPREF0421_20204
   KEGG R01790, R01791

8. R09995
   alpha,alpha-trehalose <=> starch  (intracellular)
   Genes: HMPREF0421_20568
   KEGG R09995

9. ATP:alpha-D-glucose 6-phosphotransferase, EC 2.7.1.1, 2.7.1.2
   H(+) + alpha-D-glucose 6-phosphate(2-) + ADP <=> ATP + alpha-D-glucose  (intracellular)
   Genes: HMPREF0421_20174 or HMPREF0421_20797
   KEGG R01786

10. Isomaltose 6-alpha-D-glucanohydrolase, EC 3.2.1.10, 3.2.1.21
   H2O + isomaltose <=> D-glucopyranose + alpha-D-glucose  (intracellular)
   Genes: HMPREF0421_20204 or MetaCyc_GI3V_211_MONOMER or MetaCyc_GI3V_252_MONOMER
   KEGG R01718

11. maltose glucohydrolase, EC 3.2.1.20
   maltose + H2O <=> 2 alpha-D-glucose  (intracellular)
   Genes: HMPREF0421_20237 or HMPREF0421_21288
   KEGG R00028, R06084

12. alpha-D-Glucose 6-phosphate phosphohydrolase, EC 3.1.3.9
   H2O + alpha-D-glucose 6-phosphate(2-) <=> phosphate + alpha-D-glucose  (intracellular)
   Genes: HMPREF0421_20174 or HMPREF0421_20797
   KEGG R01788

13. 1,4-alpha-D-Glucan:1,4-alpha-D-glucan 4-alpha-D-glycosyltransferase, EC 2.4.1.25
   maltose <=> D-glucopyranose + linear maltodextrin  (intracellular)
   Genes: HMPREF0421_20237 or HMPREF0421_21288
   KEGG R05196, R06069

14. ATP:D-fructose 6-phosphotransferase, EC 2.7.1.1, 2.7.1.4
   H(+) + ADP + beta-D-fructofuranose 6-phosphate(2-) <=> beta-D-fructofuranose + ATP  (intracellular)
   Genes: HMPREF0421_21188 or MetaCyc_GI3V_1229_MONOMER
   KEGG R00760, R00867

15. beta-D-Glucose 1-phosphate 1,6-phosphomutase, EC 5.4.2.6
   beta-D-glucose 1-phosphate(2-) <=> beta-D-glucose 6-phosphate(2-)  (intracellular)
   Genes: HMPREF0421_21248 or MetaCyc_GI3V_1293_MONOMER
   KEGG R02728

16. Maltose alpha-D-glucosylmutase, EC 5.4.99.16, 5.4.99.6
   alpha,alpha-trehalose <=> maltose  (intracellular)
   Genes: HMPREF0421_20243
   KEGG R01557, R06218

Subsystem: Starch and sucrose metabolism